One subsystem of AGORA2 Streptococcus pneumoniae MNZ14, a genome-scale metabolic model of Streptococcus pneumoniae MNZ14, version 2.01: 53 reactions and 25 genes.

- AMP + ATP ⇌ 2 ADP in the cytosol. Adenylate Kinase (EC 2.7.4.3), encoded by 1315308.3.512_17.peg.
- AMP + triphosphate(5-) ⇌ ADP + Diphosphate in the cytosol. adenylate kinase (Inorganic triphosphate) (EC 2.7.4.3), encoded by SP4UMMC_RS0102555.
- AMP + GTP ⇌ ADP + GDP in the cytosol. Adentylate Kinase (GTP) (EC 2.7.4.10, 2.7.4.4), encoded by 1315308.3.512_17.peg.
- ATP → 3,5-cyclic AMP(1-) + Diphosphate in the cytosol. Adenylate Cyclase (EC 4.6.1.1), encoded by SP4UMMC_RS0110760 or SP4UMMC_RS0110760.
- ADPribose + H2O → AMP + 2 H+ + alpha-D-Ribose 5-phosphate in the cytosol. ADPribose Diphosphatase (EC 3.6.1.13), encoded by SP4UMMC_RS0108785.
- H2O + adenosine 3,5-bismonophosphate(4-) → AMP + phosphate in the cytosol. 3, 5-Bisphosphate Nucleotidase (EC 3.1.3.7, 3.1.3.97), no gene assigned.
- ATP + Cytidine → ADP + CMP + H+ in the cytosol. ATPcytidine 5-Phosphotransferase (EC 2.7.1.213, 2.7.1.48), encoded by SP4UMMC_RS0100480.
- Cytidine + GTP → CMP + GDP + H+ in the cytosol. cytidine kinase (GTP) (EC 2.7.1.213, 2.7.1.48), encoded by SP4UMMC_RS0100480.
- ATP + CMP ⇌ ADP + CDP in the cytosol. Cytidylate Kinase (CMP) (EC 2.7.4.14, 2.7.4.25), encoded by SP4UMMC_RS0106330.
- AMP + CTP ⇌ ADP + CDP in the cytosol. adenylate kinase (CTP), encoded by 1315308.3.512_17.peg.
- ATP + CDP ⇌ ADP + CTP in the cytosol. Nucleoside-Diphosphate Kinase (ATP:CDP) (EC 2.7.4.6), encoded by SP4UMMC_RS0100275.
- CTP + Reduced thioredoxin → dCTP + H2O + Oxidized thioredoxin in the cytosol. ribonucleoside-triphosphate reductase (CTP) (EC 1.17.4.2), encoded by SP4UMMC_RS0102690.
- AMP + dCTP ⇌ ADP + dCDP in the cytosol. adenylate kinase (dCTP), encoded by 1315308.3.512_17.peg.
- ATP + dCMP ⇌ ADP + dCDP in the cytosol. Cytidylate Kinase (dCMP) (EC 2.7.4.13, 2.7.4.14, 2.7.4.25), encoded by SP4UMMC_RS0106330.
- ATP + dCDP ⇌ ADP + dCTP in the cytosol. Nucleoside-Diphosphate Kinase (ATP:dCDP) (EC 2.7.4.6), encoded by SP4UMMC_RS0100275.
- CDP + Reduced thioredoxin → dCDP + H2O + Oxidized thioredoxin in the cytosol. Ribonucleoside-Diphosphate Reductase (CDP) (EC 1.17.4.1), encoded by SP4UMMC_RS0102830 and SP4UMMC_RS0107945 and SP4UMMC_RS0107950.
- ATP + dGMP ⇌ ADP + dGDP in the cytosol. Deoxyguanylate Kinase (dGMP:ATP) (EC 2.7.4.12, 2.7.4.13, 2.7.4.8), encoded by SP4UMMC_RS0104120.
- AMP + dGTP ⇌ ADP + dGDP in the cytosol. adenylate kinase (dGTP), encoded by 1315308.3.512_17.peg.
- ATP + dGDP ⇌ ADP + dGTP in the cytosol. Nucleoside-Diphosphate Kinase (ATP:dGDP) (EC 2.7.4.6), encoded by SP4UMMC_RS0100275.
- ATP + Deoxyuridine → ADP + dUMP + H+ in the cytosol. Deoxyuridine Kinase (ATP:Deoxyuridine) (EC 2.7.1.145, 2.7.1.21), encoded by SP4UMMC_RS0107555.
- dUMP + 5,10-Methylenetetrahydrofolate → 7,8-Dihydrofolate + dTMP in the cytosol. Thymidylate Synthase (EC 2.1.1.45), encoded by 1315308.3.1811_20.peg.
- ATP + dTMP → ADP + dTDP in the cytosol. DTMP Kinase (EC 2.7.4.12, 2.7.4.13, 2.7.4.9), encoded by SP4UMMC_RS0101835.
- AMP + dTTP ⇌ ADP + dTDP in the cytosol. adenylate kinase (dTTP), encoded by 1315308.3.512_17.peg.
- ATP + dTDP ⇌ ADP + dTTP in the cytosol. Nucleoside-Diphosphate Kinase (ATP:dTDP) (EC 2.7.4.6), encoded by SP4UMMC_RS0100275.
- Deoxyuridine + phosphate ⇌ 2-Deoxy-D-ribose 1-phosphate + uracil in the cytosol. Deoxyuridine Phosphorylase (EC 2.4.2.1, 2.4.2.2, 2.4.2.3, 2.4.2.4), encoded by (SP4UMMC_RS0110430 or SP4UMMC_RS0110450) or SP4UMMC_RS0110480.
- ATP + GDP ⇌ ADP + GTP in the cytosol. Nucleoside-Diphosphate Kinase (ATP:GDP) (EC 2.7.4.6), encoded by SP4UMMC_RS0100275.
- ATP + UDP ⇌ ADP + UTP in the cytosol. Nucleoside-Diphosphate Kinase (ATP:UDP) (EC 2.7.4.6), encoded by 1315308.3.47_16.peg.
- ATP + Ammonium + UTP → ADP + CTP + 2 H+ + phosphate in the cytosol. CTP Synthase (NH3) (EC 6.3.4.2), encoded by SP4UMMC_RS0101565.
- Cytidine + UTP → CMP + H+ + UDP in the cytosol. UTPcytidine 5-phosphotransferase (EC 2.7.1.48), encoded by SP4UMMC_RS0100480.
- Reduced thioredoxin + UTP → dUTP + H2O + Oxidized thioredoxin in the cytosol. ribonucleoside-triphosphate reductase (UTP) (EC 1.17.4.2), encoded by SP4UMMC_RS0102690.
- AMP + dUTP ⇌ ADP + dUDP in the cytosol. adenylate kinase (dUTP), encoded by 1315308.3.512_17.peg.
- ATP + dUDP ⇌ ADP + dUTP in the cytosol. Nucleoside-Diphosphate Kinase (ATP:dUDP) (EC 2.7.4.6), encoded by SP4UMMC_RS0100275.
- AMP + UTP ⇌ ADP + UDP in the cytosol. Uridine triphosphate:AMP phosphotransferase (EC 2.7.4.10), encoded by 1315308.3.512_17.peg.
- Adenosine + phosphate ⇌ Adenine + alpha-D-Ribose 1-phosphate in the cytosol. Purine-Nucleoside Phosphorylase (Adenosine) (EC 2.4.2.1), encoded by SP4UMMC_RS0110450 or SP4UMMC_RS0110430.
- phosphate + xanthosine ⇌ alpha-D-Ribose 1-phosphate + Xanthine in the cytosol. Purine-Nucleoside Phosphorylase (Xanthosine) (EC 2.4.2.-, 2.4.2.1), encoded by SP4UMMC_RS0110450 or SP4UMMC_RS0110430.
- ADP + Reduced thioredoxin → dADP + H2O + Oxidized thioredoxin in the cytosol. Ribonucleoside-Diphosphate Reductase (ADP) (EC 1.17.4.1), encoded by SP4UMMC_RS0102830 and SP4UMMC_RS0107945 and SP4UMMC_RS0107950.
- AMP + dATP ⇌ ADP + dADP in the cytosol. adenylate kinase (dATP), encoded by 1315308.3.512_17.peg.
- dATP + GMP ⇌ dADP + GDP in the cytosol. guanylate kinase (GMPdATP) (EC 2.7.4.8), encoded by SP4UMMC_RS0104120.
- ATP + dADP ⇌ ADP + dATP in the cytosol. Nucleoside-Diphosphate Kinase (ATP:dADP) (EC 2.7.4.6), encoded by SP4UMMC_RS0100275.
- ATP + dAMP(2-) ⇌ ADP + dADP in the cytosol. ATP:AMP Phosphotransferase Ec:2.7.4.11, encoded by SP4UMMC_RS0102555.
- GDP + Reduced thioredoxin → dGDP + H2O + Oxidized thioredoxin in the cytosol. Ribonucleoside-Diphosphate Reductase (GDP) (EC 1.17.4.1), encoded by SP4UMMC_RS0102830 and SP4UMMC_RS0107950 and SP4UMMC_RS0107945.
- Reduced thioredoxin + UDP → dUDP + H2O + Oxidized thioredoxin in the cytosol. Ribonucleoside-Diphosphate Reductase (UDP) (EC 1.17.4.1), encoded by SP4UMMC_RS0107950 and SP4UMMC_RS0107945 and SP4UMMC_RS0102830.
- ATP + Reduced thioredoxin → dATP + H2O + Oxidized thioredoxin in the cytosol. ribonucleoside-triphosphate reductase (ATP) (EC 1.17.4.2), encoded by SP4UMMC_RS0102690.
- GTP + Reduced thioredoxin → dGTP + H2O + Oxidized thioredoxin in the cytosol. ribonucleoside-triphosphate reductase (GTP) (EC 1.17.4.2), encoded by SP4UMMC_RS0102690.
- ATP + Thymidine → ADP + dTMP + H+ in the cytosol. Thymidine Kinase (ATP:Thymidine) (EC 2.7.1.145, 2.7.1.21), encoded by SP4UMMC_RS0107555.
- ATP + UMP → ADP + UDP in the cytosol. uridylate kinase (UMP) (EC 2.7.4.22), encoded by 1315308.3.358_15.peg.
- L-aspartate + GTP + IMP → N6-(1,2-Dicarboxyethyl)-AMP + GDP + 2 H+ + phosphate in the cytosol. Adenylosuccinate Synthase (EC 6.3.4.4), encoded by 1315308.3.1523.peg.
- Cytidine + ITP(3-) → CMP + H+ + IDP(3-) in the cytosol. ITPcytidine 5-phosphotransferase (EC 2.7.4.14), encoded by SP4UMMC_RS0106330.
- ATP + IDP(3-) ⇌ ADP + ITP(3-) in the cytosol. Nucleoside-Diphosphate Kinase (ATP:IDP) (EC 2.7.4.6), encoded by SP4UMMC_RS0100275.
- ATP + GMP ⇌ ADP + GDP in the cytosol. Guanylate Kinase (GMP:ATP) (EC 2.7.4.8), encoded by SP4UMMC_RS0104120.
- GMP + 2 H+ + NADPH → IMP + NADP+ + Ammonium in the cytosol. GMP Reductase (EC 1.7.1.7), encoded by 1315308.3.125.peg.
- H2O + IMP + NAD+ → H+ + NADH + Xanthosine 5-phosphate in the cytosol. IMP Dehydrogenase (EC 1.1.1.205), encoded by 1315308.3.925_21.peg.
- ATP + L-glutamine + H2O + Xanthosine 5-phosphate → AMP + L-glutamate + GMP + 2 H+ + Diphosphate in the cytosol. GMP Synthase (EC 6.3.5.2), encoded by 1315308.3.678_17.peg.

Genes: 1315308.3.512_17.peg, SP4UMMC_RS0102555, SP4UMMC_RS0110760, SP4UMMC_RS0108785, 1315308.3.1523.peg, SP4UMMC_RS0101565, SP4UMMC_RS0100480, SP4UMMC_RS0106330, SP4UMMC_RS0104120, SP4UMMC_RS0101835, SP4UMMC_RS0107555, SP4UMMC_RS0110430, SP4UMMC_RS0110450, SP4UMMC_RS0110480, 1315308.3.125.peg, 1315308.3.678_17.peg, 1315308.3.925_21.peg, SP4UMMC_RS0100275, 1315308.3.47_16.peg, SP4UMMC_RS0102830, SP4UMMC_RS0107945, SP4UMMC_RS0107950, SP4UMMC_RS0102690, 1315308.3.1811_20.peg, 1315308.3.358_15.peg

Subsystem: Nucleotide interconversion